378_genome (pavan-kumar-s/community_modelling): methanol oxidation to formaldehyde IV
Organism: an organism or community that the file does not name
3 reactions and 2 genes.

reaction | equation | compartment | EC | gene rule | PMID
hydrogen-peroxide:hydrogen-peroxide oxidoreductase | 2 H2O2 => 2 H2O + O2 | cytosol | 1.11.1.6, 1.11.1.21 | NODE_1_72561_71125 | -
methanol:hydrogen-peroxide oxidoreductase | H2O2 + Methanol => 2 H2O + Formaldehyde | cytosol | 1.11.1.6, 1.11.1.21 | NODE_1_72561_71125 or NODE_2_873824_874732 | -
Hydorogen-peroxide:hydrogen-peroxide oxidoreductase | 4 O2 + 2 3-Hydroxyanthranilate => 2 H+ + 2 H2O2 + 2 O2- + Cinnavalininate | cytosol | 1.11.1.6, 1.11.1.21 | NODE_1_72561_71125 | -

Genes: NODE_1_72561_71125, NODE_2_873824_874732